Gut microbiome atlas model msp_1335: genome-scale metabolic model of Anaeromassilibacillus sp. An172 (metagenomic species pangenome msp_1335)
An automatically built model of a metagenomic species pangenome from the Human Gut Microbiome Atlas. It has no gene rules.

The model has 1583 reactions, 1555 metabolites and 0 genes. Metabolites by compartment: cytosol 1404, boundary 150, extracellularC 1.
The model file names no subsystems; reactions are grouped by the subsystem or pathway that their identifiers have in BiGG, VMH, KEGG or MetaCyc, so a group may be only a fragment of its pathway.

Subsystems (reactions, genes):
- Reactions with no subsystem: 458, 0
- Transport: 163, 0
- Exchange and demand reactions: 141, 0
- Purine metabolism: 66, 0
- Pyrimidine metabolism: 44, 0
- Fatty acid biosynthesis: 34, 0
- Arginine and proline metabolism: 26, 0
- Galactose metabolism: 25, 0
- Glycolysis / Gluconeogenesis: 24, 0
- Amino sugar and nucleotide sugar metabolism: 23, 0
- Porphyrin and chlorophyll metabolism: 22, 0
- Cysteine and methionine metabolism: 22, 0
- Starch and sucrose metabolism: 19, 0
- Aminoacyl-tRNA biosynthesis: 18, 0
- Glycine, serine and threonine metabolism: 17, 0
- Nicotinate and nicotinamide metabolism: 16, 0
- One carbon pool by folate: 16, 0
- Terpenoid backbone biosynthesis: 16, 0
- Lysine biosynthesis: 15, 0
- Phenylalanine, tyrosine and tryptophan biosynthesis: 15, 0
- Pentose and glucuronate interconversions: 14, 0
- Glycerophospholipid metabolism: 14, 0
- Alanine, aspartate and glutamate metabolism: 13, 0
- Pentose phosphate pathway: 13, 0
- Pyruvate metabolism: 12, 0
- Glycerolipid metabolism: 12, 0
- Valine, leucine and isoleucine biosynthesis: 12, 0
- Histidine metabolism: 12, 0
- Pantothenate and CoA biosynthesis: 11, 0
- Butanoate metabolism: 11, 0
- Folate biosynthesis: 10, 0
- Propanoate metabolism: 10, 0
- Peptidoglycan biosynthesis: 10, 0
- Citrate cycle (TCA cycle): 9, 0
- Thiamine metabolism: 9, 0
- Riboflavin metabolism: 8, 0
- Tryptophan metabolism: 8, 0
- Steroid hormone biosynthesis: 8, 0
- Drug metabolism - other enzymes: 8, 0
- Vitamin B6 metabolism: 7, 0
- Ubiquinone and other terpenoid-quinone biosynthesis: 7, 0
- Fructose and mannose metabolism: 7, 0
- Glyoxylate and dicarboxylate metabolism: 6, 0
- Phenylalanine metabolism: 6, 0
- Tyrosine metabolism: 6, 0
- Sphingolipid metabolism: 6, 0
- Chloroalkane and chloroalkene degradation: 6, 0
- Streptomycin biosynthesis: 5, 0
- Valine, leucine and isoleucine degradation: 5, 0
- Fluorobenzoate degradation: 5, 0
- Glutathione metabolism: 4, 0
- Lysine degradation: 4, 0
- Phosphonate and phosphinate metabolism: 4, 0
- Methane metabolism: 4, 0
- Biotin metabolism: 4, 0
- Benzoate degradation: 4, 0
- Primary bile acid biosynthesis: 4, 0
- Xylene degradation: 4, 0
- Lipoic acid metabolism: 4, 0
- Nitrogen metabolism: 3, 0
- D-Glutamine and D-glutamate metabolism: 3, 0
- Sulfur metabolism: 3, 0
- Carbon fixation in photosynthetic organisms: 3, 0
- Inositol phosphate metabolism: 3, 0
- Ether lipid metabolism: 3, 0
- Geraniol degradation: 3, 0
- Taurine and hypotaurine metabolism: 2, 0
- D-Alanine metabolism: 2, 0
- Synthesis and degradation of ketone bodies: 2, 0
- beta-Alanine metabolism: 2, 0
- L-idonate degradation: 2, 0
- Cyanoamino acid metabolism: 2, 0
- Ascorbate and aldarate metabolism: 2, 0
- Penicillin and cephalosporin biosynthesis: 2, 0
- Toluene degradation: 2, 0
- Tropane, piperidine and pyridine alkaloid biosynthesis: 2, 0
- Selenocompound metabolism: 2, 0
- Aminobenzoate degradation: 2, 0
- Polyketide sugar unit biosynthesis: 2, 0
- Naphthalene degradation: 2, 0
- adenosylcobalamin biosynthesis II (aerobic): 2, 0
- Fatty Acid Degradation: 2, 0
- Retinol metabolism: 2, 0
- (aminomethyl)phosphonate degradation: 1, 0
- pyruvate fermentation to acetate and lactate I: 1, 0
- superoxide radicals degradation: 1, 0
- glucose and glucose-1-phosphate degradation: 1, 0
- superpathway of chorismate metabolism: 1, 0
- S-methyl-5-thio-alpha-D-ribose 1-phosphate degradation II: 1, 0
- beta-alanine biosynthesis II: 1, 0
- choline-O-sulfate degradation: 1, 0
- Biosynthesis of siderophore group nonribosomal peptides: 1, 0
- succinoglycan biosynthesis: 1, 0
- sedoheptulose bisphosphate bypass: 1, 0
- L-lysine biosynthesis I: 1, 0
- methylglyoxal degradation VI: 1, 0
- superpathway of seleno-compound metabolism: 1, 0
- D-Arginine and D-ornithine metabolism: 1, 0
- Lipopolysaccharide biosynthesis: 1, 0
- lactose degradation II: 1, 0
- Phenylpropanoid biosynthesis: 1, 0
- Chlorocyclohexane and chlorobenzene degradation: 1, 0
- N-methyl-Δ1-pyrrolinium cation biosynthesis: 1, 0
- Limonene and pinene degradation: 1, 0
- Biosynthesis of ansamycins: 1, 0
- glycine betaine biosynthesis IV (from glycine): 1, 0
- oxalate degradation II: 1, 0
- superpathway of L-arginine and L-ornithine degradation: 1, 0
- long-chain fatty acid activation: 1, 0
- N-Glycan biosynthesis: 1, 0
- S-adenosyl-L-methionine cycle I: 1, 0
- Glycosphingolipid biosynthesis - ganglio series: 1, 0
- UREA CYCLE: 1, 0
- vancomycin resistance I: 1, 0
- Biosynthesis of unsaturated fatty acids: 1, 0
- enterobacterial common antigen biosynthesis: 1, 0
- superpathway of cytosolic glycolysis (plants), pyruvate dehydrogenase and TCA cycle: 1, 0
- superpathway of fatty acid biosynthesis II (plant): 1, 0
- superpathway of branched chain amino acid biosynthesis: 1, 0
- spermine and spermidine degradation I: 1, 0
- superpathway of phospholipid biosynthesis I (bacteria): 1, 0
- sulfide oxidation III (persulfide dioxygenase): 1, 0
- ketogluconate metabolism: 1, 0
- ATP biosynthesis: 1, 0
- L-leucine degradation I: 1, 0

Biomass reaction Biomass_Bacteria: 54.613 H2O + 59.98 ATP + 0.001787 NAD + 4.5e-05 NADH + 0.000335 NADPH + 0.000112 NADP + 0.000168 CoA + 0.01128 NH3 + 0.000223 FAD + 0.000223 Pyridoxal phosphate + 0.000223 S-Adenosyl-L-methionine + 0.000279 Acetyl-CoA + 0.2557 L-Glutamate + 0.000223 Heme + 0.003008 Mn2+ + 0.5953 Glycine + 0.003008 Zn2+ + 0.4991 L-Alanine + 0.2091 GTP + 0.3334 L-Lysine + 0.2342 L-Aspartate + 0.000223 GSH + 0.00376 Sulfate + 0.2874 L-Arginine + 0.1298 CTP + 0.2557 L-Glutamine + 0.2097 L-Serine + 0.000223 TPP + 0.003008 Cu2+ + 0.1493 L-Methionine + 0.1401 UTP + 0.004512 Ca2+ + 0.05523 L-Tryptophan + 0.18 L-Phenylalanine + 0.134 L-Tyrosine + 3.1e-05 Malonyl-CoA + 9.8e-05 Succinyl-CoA + 0.08899 L-Cysteine + 0.000223 Tetrahydrofolate + 0.004512 Cl- + 0.4378 L-Leucine + 0.02481 dATP + 0.03327 Putrescine + 0.0921 L-Histidine + 0.000223 5-10-Methylenetetrahydrofolate + 0.2148 L-Proline + 0.2342 L-Asparagine + 0.003008 Co2+ + 0.4119 L-Valine + 0.2465 L-Threonine + 0.000223 10-Formyltetrahydrofolate + 0.000223 Chorismate + 0.000223 Riboflavin + 0.02561 dGTP + 0.007519 Mg + 0.006744 Spermidine + 0.2823 L-Isoleucine + 0.000223 5-Methyltetrahydrofolate + 0.02561 dCTP + 0.02481 TTP + 0.000223 Siroheme + 5.5e-05 Bactoprenyl diphosphate + 0.006767 Fe2+ + 0.006767 fe3 + 0.001345 two linked disacharide tripeptide murein units (uncrosslinked, middle of chain) + 0.000605 two disacharide linked murein units, tripeptide crosslinked tetrapeptide (A2pm->D-ala) (middle of chain) + 0.005381 two linked disacharide tetrapeptide murein units (uncrosslinked, middle of chain) + 0.005448 two disacharide linked murein units, tetrapeptide corsslinked tetrapeptide (A2pm->D-ala) (middle of chain) + 0.000673 three disacharide linked murein units (tetrapeptide crosslinked tetrapeptide (A2pm->D-ala) & tetrapeptide corsslinked tetrapeptide (A2pm->D-ala)) (middle of chain) => 59.81 ADP + 58.8062 Phosphate + 0.7498 PPi + 59.81 H+ + Biomass